One subsystem of panAcinetobacter_pittii (opencobra/cobratoolbox), a genome-scale metabolic model of an organism or community that the file does not name: 208 reactions and 133 genes (part 2 of 2).

- ATP [cytosol] + Water [cytosol] + hexanesulfonate [extracellular space] → ADP [cytosol] + proton [cytosol] + hexanesulfonate [cytosol] + hydrogenphosphate [cytosol]. hexanesulfonate transport via ABC system, encoded by (g.3519.peg.388 or g.3519.peg.127) and (g.3519.peg.181 or g.3519.peg.180 or g.3519.peg.294 or g.3519.peg.280) and (g.3519.peg.2922 or g.3519.peg.225 or g.3519.peg.654 or g.3519.peg.2799 or g.3519.peg.652).
- ATP [cytosol] + Water [cytosol] + Hg2+ [cytosol] → ADP [cytosol] + proton [cytosol] + Hg2+ [extracellular space] + hydrogenphosphate [cytosol]. Mercury (Hg+2) ABC transporter, encoded by g.3519.peg.3145.
- proton [cytosol] + Histamine [cytosol] → proton [extracellular space] + Histamine [extracellular space]. Histamine transport out via proton symport, no gene assigned.
- ATP [cytosol] + Water [cytosol] + L-histidine [extracellular space] → ADP [cytosol] + proton [cytosol] + L-histidine [cytosol] + hydrogenphosphate [cytosol]. L-histidine transport via ABC system (EC 3.6.3.21), encoded by g.3519.peg.224 or g.3519.peg.287 or g.3519.peg.516 or g.3519.peg.255.
- proton [extracellular space] + L-histidine [extracellular space] ⇌ proton [cytosol] + L-histidine [cytosol]. L-histidine reversible transport via proton symport, no gene assigned.
- 4-hydroxyphenylacetate [extracellular space] + proton [extracellular space] ⇌ 4-hydroxyphenylacetate [cytosol] + proton [cytosol]. hydroxyphenylacetate transport in via proton symporter, no gene assigned.
- Hypoxanthine [extracellular space] → Hypoxanthine [cytosol]. Hypoxanthine transport irreversible, encoded by g.3519.peg.2110.
- proton [extracellular space] + L-isoleucine [extracellular space] ⇌ proton [cytosol] + L-isoleucine [cytosol]. L-isoleucine reversible transport via proton symport, encoded by g.3519.peg.722.
- proton [extracellular space] + indole-3-acetate [extracellular space] ⇌ proton [cytosol] + indole-3-acetate [cytosol]. Indole-3-acetate transport in via proton symport reversible, no gene assigned.
- proton + Indolepyruvate ⇌ Carbon dioxide + indol-3-ylacetaldehyde in the cytosol. Indole-3-pyruvate decarboxylase (EC 4.1.1.43, 4.1.1.74), encoded by g.3519.peg.1488.
- Inosine [extracellular space] ⇌ Inosine [cytosol]. Transport of Inosine (Diffusion), no gene assigned.
- ATP [cytosol] + Water [cytosol] + Isethionic acid [extracellular space] → ADP [cytosol] + proton [cytosol] + Isethionic acid [cytosol] + hydrogenphosphate [cytosol]. isethionate transport via ABC system, encoded by (g.3519.peg.127 or g.3519.peg.388) and (g.3519.peg.294 or g.3519.peg.180 or g.3519.peg.181 or g.3519.peg.280) and (g.3519.peg.654 or g.3519.peg.2799 or g.3519.peg.652 or g.3519.peg.225 or g.3519.peg.2922).
- L-cysteate(1-) [extracellular space] + ATP [cytosol] + Water [cytosol] → L-cysteate(1-) [cytosol] + ADP [cytosol] + proton [cytosol] + hydrogenphosphate [cytosol]. L-cysteate transport via ABC system, encoded by (g.3519.peg.652 or g.3519.peg.2799 or g.3519.peg.654 or g.3519.peg.225 or g.3519.peg.2922) and (g.3519.peg.280 or g.3519.peg.181 or g.3519.peg.294 or g.3519.peg.180) and (g.3519.peg.127 or g.3519.peg.388).
- proton [extracellular space] + L-leucine [extracellular space] ⇌ proton [cytosol] + L-leucine [cytosol]. L-leucine reversible transport via proton symport, encoded by g.3519.peg.722.
- L-kynurenine [extracellular space] + proton [extracellular space] ⇌ L-kynurenine [cytosol] + proton [cytosol]. L-kynurenine transport in via proton symport reversible, no gene assigned.
- proton [extracellular space] + L-lactate [extracellular space] ⇌ proton [cytosol] + L-lactate [cytosol]. L-Lactate Reversible Transport via Proton Symport, encoded by g.3519.peg.2625.
- Malonate [extracellular space] + Sodium [extracellular space] ⇌ Malonate [cytosol] + Sodium [cytosol]. Transport of malonate [extraorganism-cytosol](secondary symport), encoded by g.3519.peg.3425 and g.3519.peg.3213.
- ATP [cytosol] + Water [cytosol] + Maltohexaose [extracellular space] → ADP [cytosol] + proton [cytosol] + Maltohexaose [cytosol] + hydrogenphosphate [cytosol]. maltohexaose transport via ABC system, encoded by g.3519.peg.1198.
- ATP [cytosol] + Water [cytosol] + maltotriose [extracellular space] → ADP [cytosol] + proton [cytosol] + maltotriose [cytosol] + hydrogenphosphate [cytosol]. Maltotriose transport via ABC system (EC 3.6.3), encoded by g.3519.peg.1198.
- ATP [cytosol] + Water [cytosol] + Maltose [extracellular space] → ADP [cytosol] + proton [cytosol] + Maltose [cytosol] + hydrogenphosphate [cytosol]. maltose transport via ABC system (EC 3.6.3.19), encoded by g.3519.peg.1198.
- Maltose [extracellular space] + Phosphoenolpyruvate [cytosol] → Maltose 6-phosphate [cytosol] + Pyruvate [cytosol]. maltose transport via PEP:Pyr PTS, encoded by g.3519.peg.1198 or (unknown gene and g.3519.peg.215 and unknown genes.
- 2 proton [extracellular space] + L-malate [extracellular space] → 2 proton [cytosol] + L-malate [cytosol]. Malate transport via proton symport (2 H), encoded by g.3519.peg.481 or g.3519.peg.449.
- proton [extracellular space] + L-malate [extracellular space] ⇌ proton [cytosol] + L-malate [cytosol]. L-malate reversible transport via proton symport, encoded by g.3519.peg.1944.
- D-Mannose [extracellular space] + Phosphoenolpyruvate [cytosol] → D-Mannose 6-phosphate [cytosol] + Pyruvate [cytosol]. D-mannose transport via PEP:Pyr PTS, encoded by unknown gene and g.3519.peg.215 and unknown genes.
- ATP [cytosol] + Water [cytosol] + L-methionyl-L-alanine [extracellular space] → ADP [cytosol] + proton [cytosol] + L-methionyl-L-alanine [cytosol] + hydrogenphosphate [cytosol]. L-methionyl-L-alanine transport via ABC system, encoded by (g.3519.peg.2581 or g.3519.peg.3038) or (g.3519.peg.3247 or g.3519.peg.3258) or (g.3519.peg.410 or g.3519.peg.143).
- ATP [cytosol] + Water [cytosol] + D-Methionine [extracellular space] → ADP [cytosol] + proton [cytosol] + D-Methionine [cytosol] + hydrogenphosphate [cytosol]. D-methionine transport via ABC system, encoded by (g.3519.peg.369 or g.3519.peg.3063) and unknown gene and (g.3519.peg.3472 or g.3519.peg.1487 or g.3519.peg.883 or g.3519.peg.3392).
- ATP [cytosol] + Water [cytosol] + L-Methionine Sulfoxide [extracellular space] → ADP [cytosol] + proton [cytosol] + L-Methionine Sulfoxide [cytosol] + hydrogenphosphate [cytosol]. L-methionine S-oxide transport via ABC system, encoded by (g.3519.peg.3472 or g.3519.peg.3392 or g.3519.peg.883 or g.3519.peg.1487) and unknown gene and (g.3519.peg.3063 or g.3519.peg.369).
- ATP [cytosol] + Water [cytosol] + L-methionine-R-sulfoxide [extracellular space] → ADP [cytosol] + proton [cytosol] + L-methionine-R-sulfoxide [cytosol] + hydrogenphosphate [cytosol]. L-methionine R-oxide transport via ABC system, encoded by (g.3519.peg.369 or g.3519.peg.3063) and unknown gene and (g.3519.peg.1487 or g.3519.peg.883 or g.3519.peg.3392 or g.3519.peg.3472).
- ATP [cytosol] + Water [cytosol] + L-methionine [extracellular space] → ADP [cytosol] + proton [cytosol] + L-methionine [cytosol] + hydrogenphosphate [cytosol]. L-methionine transport via ABC system, encoded by (g.3519.peg.883 or g.3519.peg.3392 or g.3519.peg.1487 or g.3519.peg.3472) and unknown gene and (g.3519.peg.3063 or g.3519.peg.369).
- proton [extracellular space] + L-methionine [extracellular space] ⇌ proton [cytosol] + L-methionine [cytosol]. L-methionine reversible transport via proton symport, no gene assigned.
- Menaquinone 8 [cytosol] ⇌ Menaquinone 8 [extracellular space]. Menaquinone Secretion/ Uptake (Menaquinone 8), no gene assigned.
- D-Mannitol [extracellular space] + Phosphoenolpyruvate [cytosol] → D-Mannitol 1-phosphate [cytosol] + Pyruvate [cytosol]. mannitol transport via PEP:Pyr PTS, encoded by g.3519.peg.215 and unknown genes.
- proton [extracellular space] + Mn2+ [extracellular space] → proton [cytosol] + Mn2+ [cytosol]. manganese transport in via proton symport, encoded by unknown gene.
- ATP [cytosol] + Water [cytosol] + 3-(n-Morpholino)Propanesulfonic Acid [extracellular space] → ADP [cytosol] + proton [cytosol] + 3-(n-Morpholino)Propanesulfonic Acid [cytosol] + hydrogenphosphate [cytosol]. MOPS transport via ABC system, encoded by (g.3519.peg.388 or g.3519.peg.127) and (g.3519.peg.294 or g.3519.peg.180 or g.3519.peg.181 or g.3519.peg.280) and (g.3519.peg.225 or g.3519.peg.2922 or g.3519.peg.652 or g.3519.peg.654 or g.3519.peg.2799).
- ATP [cytosol] + Water [cytosol] + methanesulfonate [extracellular space] → ADP [cytosol] + proton [cytosol] + methanesulfonate [cytosol] + hydrogenphosphate [cytosol]. methanesulfonate transport via ABC system (periplasm), encoded by (g.3519.peg.181 or g.3519.peg.294 or g.3519.peg.180 or g.3519.peg.280) and (g.3519.peg.388 or g.3519.peg.127) and (g.3519.peg.2922 or g.3519.peg.225 or g.3519.peg.654 or g.3519.peg.2799 or g.3519.peg.652).
- proton [cytosol] + Nicotinate [cytosol] ⇌ proton [extracellular space] + Nicotinate [extracellular space]. Nicotinic acid transport by proton symport reversible, no gene assigned.
- ATP [cytosol] + Water [cytosol] + Nicotinamide [extracellular space] → ADP [cytosol] + proton [cytosol] + Nicotinamide [cytosol] + hydrogenphosphate [cytosol]. Nicotinamide transport via ABC system, no gene assigned.
- Ammonium [extracellular space] ⇌ Ammonium [cytosol]. Transport of Ammonium ion, encoded by g.3519.peg.1707 or g.3519.peg.2376.
- NMN [extracellular space] → NMN [cytosol]. NMN permease, encoded by g.31207.CDS.1311.
- proton [extracellular space] + Nitrite [extracellular space] ⇌ proton [cytosol] + Nitrite [cytosol]. nitrite transport in via proton symport, reversible, encoded by g.3519.peg.1814 or g.3519.peg.442 or g.3519.peg.558 or g.3519.peg.841 or g.3519.peg.857.
- ATP [cytosol] + Water [cytosol] + Nitrate [extracellular space] → ADP [cytosol] + proton [cytosol] + Nitrate [cytosol] + hydrogenphosphate [cytosol]. nitrate transport via ABC system, encoded by g.3519.peg.27.
- proton [extracellular space] + Nitrate [extracellular space] → proton [cytosol] + Nitrate [cytosol]. nitrate transport in via proton symport, encoded by g.3519.peg.1814 or g.3519.peg.442 or g.3519.peg.558 or g.3519.peg.857 or g.3519.peg.841.
- O2 [extracellular space] ⇌ O2 [cytosol]. O2 Transport (Diffusion), encoded by unknown gene.
- proton [extracellular space] + octadecanoate (n-C18:0) [extracellular space] → proton [cytosol] + octadecanoate (n-C18:0) [cytosol]. Octadecanoate transport via proton symport, encoded by g.3519.peg.2434.
- octadecenoate (n-C18:1) [extracellular space] ⇌ octadecenoate (n-C18:1) [cytosol]. Fatty Acid Transport via Diffusion, no gene assigned.
- proton [extracellular space] + phenylacetate [extracellular space] ⇌ proton [cytosol] + phenylacetate [cytosol]. phenylacetate transport in via proton symporter, no gene assigned.
- ATP [cytosol] + Water [cytosol] + Lead [cytosol] → ADP [cytosol] + proton [cytosol] + Lead [extracellular space] + hydrogenphosphate [cytosol]. Lead (Pb+2) ABC transporter, encoded by g.3519.peg.3145.
- proton [extracellular space] + L-phenylalanine [extracellular space] ⇌ proton [cytosol] + L-phenylalanine [cytosol]. L-phenylalanine reversible transport via proton symport, encoded by (g.3519.peg.1175 or g.3519.peg.1829 or g.3519.peg.2564 or g.3519.peg.1612 or g.3519.peg.747 or g.3519.peg.2049 or g.3519.peg.1695) and g.3519.peg.643.
- proton [extracellular space] + keto-phenylpyruvate [extracellular space] ⇌ proton [cytosol] + keto-phenylpyruvate [cytosol]. Phenylpyruvate transport in via proton symport reversible, no gene assigned.
- ATP [cytosol] + Water [cytosol] + hydrogenphosphate [extracellular space] → ADP [cytosol] + proton [cytosol] + 2 hydrogenphosphate [cytosol]. phosphate transport via ABC system (EC 3.6.3.27), encoded by g.3519.peg.1594 and g.3519.peg.1894 and g.3519.peg.1853 and g.3519.peg.1703.
- proton [extracellular space] + hydrogenphosphate [extracellular space] ⇌ proton [cytosol] + hydrogenphosphate [cytosol]. Transport of Orthophosphate, encoded by g.3519.peg.1427.
- 3 Sodium [extracellular space] + hydrogenphosphate [extracellular space] → 3 Sodium [cytosol] + hydrogenphosphate [cytosol]. PIt7ir, encoded by g.3519.peg.2549.
- proton [cytosol] + Diphosphate [cytosol] → proton [extracellular space] + Diphosphate [extracellular space]. Diphosphate export via proton symport, encoded by g.3519.peg.1427.
- L-proline [extracellular space] ⇌ L-proline [cytosol]. Transport of Proline via Pat4, encoded by g.3519.peg.1504 or g.3519.peg.1250.
- ATP [cytosol] + Water [cytosol] + L-proline [extracellular space] → ADP [cytosol] + proton [cytosol] + hydrogenphosphate [cytosol] + L-proline [cytosol]. L-proline transport via ABC system, encoded by g.31207.CDS.1210.
- proton [extracellular space] + L-proline [extracellular space] → proton [cytosol] + L-proline [cytosol]. L proline transport in via proton symport, encoded by g.3519.peg.1250 or g.3519.peg.1504.
- Sodium [extracellular space] + L-proline [extracellular space] → Sodium [cytosol] + L-proline [cytosol]. Na+/Proline-L Symporter, encoded by g.3519.peg.3039.
- proton [extracellular space] + Putrescine [extracellular space] ⇌ proton [cytosol] + Putrescine [cytosol]. putrescine transport in via proton symport, no gene assigned.
- ATP [cytosol] + Water [cytosol] + Pyridoxamine [extracellular space] → ADP [cytosol] + proton [cytosol] + hydrogenphosphate [cytosol] + Pyridoxamine [cytosol]. Pyridoxamine transport via ECF transporter, no gene assigned.
- ATP [cytosol] + Water [cytosol] + Pyridoxine [extracellular space] → ADP [cytosol] + proton [cytosol] + hydrogenphosphate [cytosol] + Pyridoxine [cytosol]. Pyridoxine transport via ECF transporter, no gene assigned.
- ATP [cytosol] + Water [cytosol] + Pyridoxal [extracellular space] → ADP [cytosol] + proton [cytosol] + hydrogenphosphate [cytosol] + Pyridoxal [cytosol]. Pyridoxal transport via ECF transporter, no gene assigned.
- ATP [cytosol] + Water [cytosol] + Ubiquinone-8 [extracellular space] → ADP [cytosol] + proton [cytosol] + hydrogenphosphate [cytosol] + Ubiquinone-8 [cytosol]. Ubiquinone-8 uptake via ABC transporter, no gene assigned.
- Phosphoenolpyruvate [cytosol] + Salicin [extracellular space] → Pyruvate [cytosol] + Salicin 6-phosphate [cytosol]. salicin transport via PEP:Pyr PTS, encoded by g.3519.peg.215 and unknown genes.
- Phosphoenolpyruvate [cytosol] + D-glucitol [extracellular space] → Pyruvate [cytosol] + D-Sorbitol 6-phosphate [cytosol]. D sorbitol transport via PEPPyr PTS, encoded by unknown gene and g.3519.peg.215 and unknown genes.
- proton [extracellular space] + L-serine [extracellular space] ⇌ proton [cytosol] + L-serine [cytosol]. L-serine reversible transport via proton symport, encoded by g.3519.peg.1231 or g.3519.peg.2773 or g.3519.peg.2335 or g.3519.peg.2892.
- ATP [cytosol] + Water [cytosol] + Siroheme [extracellular space] → ADP [cytosol] + proton [cytosol] + hydrogenphosphate [cytosol] + Siroheme [cytosol]. Siroheme transport via ABC system, no gene assigned.
- proton [extracellular space] + sulfate [extracellular space] ⇌ proton [cytosol] + sulfate [cytosol]. sulfate transport in via proton symport, encoded by g.3519.peg.837.
- ATP [cytosol] + Water [cytosol] + Spermidine [extracellular space] → ADP [cytosol] + proton [cytosol] + hydrogenphosphate [cytosol] + Spermidine [cytosol]. spermidine transport via ABC system (EC 3.6.3.31), encoded by unknown gene.
- proton [cytosol] + Serotonin [cytosol] → proton [extracellular space] + Serotonin [extracellular space]. Dopamine transport out via proton symport, no gene assigned.
- Phosphoenolpyruvate [cytosol] + Sucrose [extracellular space] → Pyruvate [cytosol] + Sucrose 6-phosphate [cytosol]. sucrose transport via PEP:Pyr PTS, encoded by unknown gene and g.3519.peg.215 and unknown genes.
- ATP [cytosol] + Water [cytosol] + sulfoacetate [extracellular space] → ADP [cytosol] + proton [cytosol] + hydrogenphosphate [cytosol] + sulfoacetate [cytosol]. sulfoacetate transport via ABC system, encoded by (g.3519.peg.181 or g.3519.peg.180 or g.3519.peg.294 or g.3519.peg.280) and (g.3519.peg.127 or g.3519.peg.388) and (g.3519.peg.225 or g.3519.peg.2922 or g.3519.peg.652 or g.3519.peg.654 or g.3519.peg.2799).
- ATP [cytosol] + Water [cytosol] + sulfate [extracellular space] → ADP [cytosol] + proton [cytosol] + hydrogenphosphate [cytosol] + sulfate [cytosol]. sulfate transport via ABC system (EC 3.6.3.25), encoded by g.3519.peg.1540 and g.3519.peg.1850 and g.3519.peg.1215 and g.3519.peg.1654.
- ATP [cytosol] + Water [cytosol] + Taurine [extracellular space] → ADP [cytosol] + proton [cytosol] + hydrogenphosphate [cytosol] + Taurine [cytosol]. taurine transport via ABC system (EC 3.6.3.36), encoded by ((g.3519.peg.127 or g.3519.peg.388) and (g.3519.peg.181 or g.3519.peg.294 or g.3519.peg.180 or g.3519.peg.280) and (g.3519.peg.2799 or g.3519.peg.654 or g.3519.peg.652 or g.3519.peg.2922 or g.3519.peg.225)) or g.3519.peg.27 or g.3519.peg.3107 or g.3519.peg.3322 or g.3519.peg.3004.
- proton [extracellular space] + Thymidine [extracellular space] ⇌ proton [cytosol] + Thymidine [cytosol]. Thymidine Transport in via Proton Symport Reversible, no gene assigned.
- proton [cytosol] + Thiamin [extracellular space] ⇌ proton [extracellular space] + Thiamin [cytosol]. Thiamine Transport in via Proton Antiport, encoded by g.3519.peg.3105 or g.3519.peg.3094.
- proton [extracellular space] + L-threonine [extracellular space] ⇌ proton [cytosol] + L-threonine [cytosol]. L-threonine reversible transport via proton symport, no gene assigned.
- Phosphoenolpyruvate [cytosol] + Trehalose [extracellular space] → Pyruvate [cytosol] + alpha,alpha-Trehalose 6-phosphate [cytosol]. trehalose transport via PEP:Pyr PTS (EC 2.7.1.69), encoded by unknown genes and g.3519.peg.215 and unknown gene.
- proton [extracellular space] + L-tryptophan [extracellular space] ⇌ proton [cytosol] + L-tryptophan [cytosol]. L-tryptophan reversible transport via proton symport, encoded by g.3519.peg.1175 or g.3519.peg.1829 or g.3519.peg.2564 or g.3519.peg.1695 or g.3519.peg.747 or g.3519.peg.1612 or g.3519.peg.2049.
- proton [cytosol] + Tryptamine [cytosol] → proton [extracellular space] + Tryptamine [extracellular space]. Tryptamine transport out via proton symport, no gene assigned.
- ATP [cytosol] + Water [cytosol] + thiosulfate(2-) [extracellular space] → ADP [cytosol] + proton [cytosol] + hydrogenphosphate [cytosol] + thiosulfate(2-) [cytosol]. thiosulfate transport via ABC system (EC 3.6.3.25), encoded by g.3519.peg.1215 or g.3519.peg.1654.
- proton [extracellular space] + tetradecanoate (n-C14:0) [extracellular space] → proton [cytosol] + tetradecanoate (n-C14:0) [cytosol]. Tetradecanoate transport via proton symport, encoded by g.3519.peg.2434.
- proton [extracellular space] + Tyramine [extracellular space] ⇌ proton [cytosol] + Tyramine [cytosol]. Tyramine transport in via proton symport reversible, no gene assigned.
- proton [extracellular space] + L-tyrosine [extracellular space] ⇌ proton [cytosol] + L-tyrosine [cytosol]. L-tyrosine reversible transport via proton symport, encoded by g.3519.peg.2564 or g.3519.peg.1612 or g.3519.peg.747 or g.3519.peg.2049 or g.3519.peg.1695 or g.3519.peg.1175 or g.3519.peg.1829.
- proton [extracellular space] + uracil [extracellular space] → proton [cytosol] + uracil [cytosol]. uracil transport in via proton symport, encoded by g.3519.peg.3105 or g.3519.peg.3094.
- proton [extracellular space] + Uridine [extracellular space] ⇌ proton [cytosol] + Uridine [cytosol]. Uridine Transport in via Proton Symport Reversible, no gene assigned.
- proton [extracellular space] + L-valine [extracellular space] ⇌ proton [cytosol] + L-valine [cytosol]. L-valine reversible transport via proton symport, encoded by g.3519.peg.722.
- proton [extracellular space] + Xanthine [extracellular space] → proton [cytosol] + Xanthine [cytosol]. xanthine transport in via proton symport, encoded by g.3519.peg.1723 or g.3519.peg.2395.
- Chloride [extracellular space] ⇌ Chloride [cytosol]. Major Facilitator(MFS) TCDB:2.A.1.14.6, encoded by g.3519.peg.3081 or g.3519.peg.3019.
- L-aspartate [extracellular space] + ATP [cytosol] + Water [cytosol] → ADP [cytosol] + L-aspartate [cytosol] + proton [cytosol] + hydrogenphosphate [cytosol]. L-aspartate transport via ABC system (EC 3.6.3.21), encoded by g.3519.peg.3007 and g.3519.peg.3278 and g.3519.peg.3514 and g.3519.peg.3128.
- L-aspartate [extracellular space] + 2 proton [extracellular space] ⇌ L-aspartate [cytosol] + 2 proton [cytosol]. Aspartate transport via proton symport (2 H), encoded by g.3519.peg.449 or g.3519.peg.481.
- L-aspartate [cytosol] → L-aspartate [extracellular space]. Diffusion of Aspartate into Blood, no gene assigned.
- ATP [cytosol] + Cu2+ [extracellular space] + Water [cytosol] → ADP [cytosol] + Cu2+ [cytosol] + proton [cytosol] + hydrogenphosphate [cytosol]. Copper transport via ABC system (EC 3.6.3.4), encoded by g.3519.peg.3145.
- ATP [cytosol] + Cu2+ [cytosol] + Water [cytosol] → ADP [cytosol] + Cu2+ [extracellular space] + proton [cytosol] + hydrogenphosphate [cytosol]. Copper export via ATPase (EC 3.6.3, 3.6.3.4), encoded by g.3519.peg.3145.
- Fumarate [cytosol] ⇌ Fumarate [extracellular space]. Fumarate transport via diffusion, encoded by g.3519.peg.1944.
- Fumarate [extracellular space] + 2 proton [extracellular space] → Fumarate [cytosol] + 2 proton [cytosol]. Fumarate transport via proton symport (2 H), encoded by g.3519.peg.449 or g.3519.peg.481.
- ATP [cytosol] + Water [cytosol] + L-lysine [extracellular space] → ADP [cytosol] + proton [cytosol] + L-lysine [cytosol] + hydrogenphosphate [cytosol]. L-lysine transport via ABC system (EC 3.6.3.21), encoded by g.31207.CDS.2308.
- proton [extracellular space] + L-lysine [extracellular space] ⇌ proton [cytosol] + L-lysine [cytosol]. L-lysine reversible transport via proton symport, encoded by g.3519.peg.1135.
- proton [extracellular space] + L-lysine [cytosol] → proton [cytosol] + L-lysine [extracellular space]. L-lysine transport out via proton antiport (cytoplasm to extracellular), encoded by g.3519.peg.3568 or g.3519.peg.2552 or g.3519.peg.1466.
- ATP [cytosol] + Water [cytosol] + magnesium [extracellular space] → ADP [cytosol] + proton [cytosol] + magnesium [cytosol] + hydrogenphosphate [cytosol]. magnesium transport via ABC system (EC 3.6.3.2), encoded by unknown gene.
- magnesium [cytosol] ⇌ magnesium [extracellular space]. magnesium transport in/out via permease (no H+), encoded by g.3519.peg.2962 or g.3519.peg.1293.
- Propionate [cytosol] → Propionate [extracellular space]. propionate transporter, irreversible, no gene assigned.
- proton [extracellular space] + Propionate [extracellular space] → proton [cytosol] + Propionate [cytosol]. propionate transport in via proton symport irreversible, no gene assigned.
- proton [cytosol] + Propionate [cytosol] ⇌ proton [extracellular space] + Propionate [extracellular space]. Propionate transport via proton symport reversible, no gene assigned.
- Succinate [cytosol] ⇌ Succinate [extracellular space]. Succinate transport via diffusion, no gene assigned.
- 2 proton [extracellular space] + Succinate [extracellular space] → 2 proton [cytosol] + Succinate [cytosol]. succinate transport via proton symport (2 H), encoded by g.3519.peg.481 or g.3519.peg.449.

Subsystem: Transport, extracellular